EMBL GEMs Kosakonia sacchari SP1: Transport, Inner Membrane (part 2 of 2)
Organism: Kosakonia sacchari SP1
282 reactions and 245 genes.
The model file names no subsystems; reactions are grouped by the subsystem or pathway that their identifiers have in BiGG, VMH, KEGG or MetaCyc, so a group may be only a fragment of its pathway.

- L-alanine-D-glutamate [periplasm] + H+ [periplasm] → L-alanine-D-glutamate [cytosol] + H+ [cytosol]. L-alanyl-D-glutamate transport in via proton symport (periplasm), encoded by dtpA [WP_017456614_1].
- L-alanine-L-glutamate [periplasm] + H+ [periplasm] → L-alanine-L-glutamate [cytosol] + H+ [cytosol]. L-alanyl-L-glutamate transport in via proton symport (periplasm), encoded by dtpA [WP_017456614_1].
- ATP [cytosol] + H2O [cytosol] + L-Leucine [periplasm] → ADP [cytosol] + H+ [cytosol] + L-Leucine [cytosol] + Phosphate [cytosol]. L-leucine transport via ABC system (periplasm), encoded by (C813_RS25195 [WP_017457271_1] and C813_RS25200 [WP_017457272_1] and C813_RS25205 [WP_017457273_1] and C813_RS25210 [WP_017457274_1]) or (livF [WP_017459567_1] and livG [WP_017459568_1] and C813_RS24385 [WP_017459569_1] and livH [WP_017459570_1] and livK [WP_017459571_1]) or (livF [WP_017459567_1] and livG [WP_017459568_1] and C813_RS24385 [WP_017459569_1] and livH [WP_017459570_1] and WP_025263813.1).
- H+ [periplasm] + L-Leucine [periplasm] ⇌ H+ [cytosol] + L-Leucine [cytosol]. L-leucine reversible transport via proton symport (periplasm), encoded by brnQ [WP_017458835_1].
- H+ [periplasm] + Lipoate [periplasm] → H+ [cytosol] + Lipoate [cytosol]. Lipoate transport via proton symport (periplasm), no gene assigned.
- H+ [periplasm] + L-Lactate [periplasm] ⇌ H+ [cytosol] + L-Lactate [cytosol]. L-lactate reversible transport via proton symport (periplasm), encoded by WP_017457527.1 or lldP [WP_017458199_1].
- H+ [periplasm] + L-Lyxose [periplasm] → H+ [cytosol] + L-Lyxose [cytosol]. L-Lyxose transport via proton symport (periplasm), encoded by rhaT [WP_017459660_1].
- 2 H+ [periplasm] + D-Malate [periplasm] → 2 H+ [cytosol] + D-Malate [cytosol]. D-Malate transport via proton symport (2 H) (periplasm), encoded by C813_RS23990 [WP_017458265_1].
- 2 H+ [periplasm] + L-Malate [periplasm] → 2 H+ [cytosol] + L-Malate [cytosol]. Malate transport via proton symport (2 H) (periplasm), encoded by C813_RS23990 [WP_017458265_1].
- 3 H+ [periplasm] + L-Malate [periplasm] → 3 H+ [cytosol] + L-Malate [cytosol]. Malate transport via proton symport (3 H) (periplasm), encoded by C813_RS43840 [WP_017459201_1].
- ATP [cytosol] + H2O [cytosol] + Maltose [periplasm] → ADP [cytosol] + H+ [cytosol] + Maltose [cytosol] + Phosphate [cytosol]. Maltose transport via ABC system (periplasm) (EC 3.6.3.19), encoded by malG [WP_017459427_1] and malF [WP_017459428_1] and malE [WP_017459429_1] and malK [WP_017459430_1].
- ATP [cytosol] + H2O [cytosol] + Maltohexaose [periplasm] → ADP [cytosol] + H+ [cytosol] + Maltohexaose [cytosol] + Phosphate [cytosol]. Maltohexaose transport via ABC system (periplasm), encoded by malG [WP_017459427_1] and malF [WP_017459428_1] and malE [WP_017459429_1] and malK [WP_017459430_1].
- ATP [cytosol] + H2O [cytosol] + Maltopentaose [periplasm] → ADP [cytosol] + H+ [cytosol] + Maltopentaose [cytosol] + Phosphate [cytosol]. Maltopentaose transport via ABC system (periplasm), encoded by malG [WP_017459427_1] and malF [WP_017459428_1] and malE [WP_017459429_1] and malK [WP_017459430_1].
- Phosphoenolpyruvate [cytosol] + Maltose [periplasm] → Maltose 6'-phosphate [cytosol] + Pyruvate [cytosol]. Maltose transport via PEP:Pyr PTS (periplasm), encoded by (ptsH [WP_007370907_1] and crr [WP_017458915_1]) or (ptsH [WP_007370907_1] and malX [WP_017456627_1] and ptsI [WP_017458914_1] and crr [WP_017458915_1]).
- ATP [cytosol] + H2O [cytosol] + Maltotriose [periplasm] → ADP [cytosol] + H+ [cytosol] + Maltotriose [cytosol] + Phosphate [cytosol]. Maltotriose transport via ABC system (periplasm) (EC 3.6.3), encoded by malG [WP_017459427_1] and malF [WP_017459428_1] and malE [WP_017459429_1] and malK [WP_017459430_1].
- ATP [cytosol] + H2O [cytosol] + Maltotetraose [periplasm] → ADP [cytosol] + H+ [cytosol] + Maltotetraose [cytosol] + Phosphate [cytosol]. Maltotetraose transport via ABC system (periplasm) (EC 3.6.3), encoded by malG [WP_017459427_1] and malF [WP_017459428_1] and malE [WP_017459429_1] and malK [WP_017459430_1].
- 2 Phosphate [cytosol] + D-Mannose 6-phosphate [periplasm] → D-Mannose 6-phosphate [cytosol] + 2 Phosphate [periplasm]. Mannose-6-phosphate transport via phosphate antiport (periplasm), no gene assigned.
- Phosphoenolpyruvate [cytosol] + 2(alpha-D-Mannosyl)-D-glycerate [periplasm] → 2(alpha-D-Mannosyl-6-phosphate)-D-glycerate [cytosol] + Pyruvate [cytosol]. 2-O-alpha-mannosyl-D-glycerate transport via PEP:Pyr PTS (periplasm), encoded by ptsH [WP_007370907_1] and ptsN [WP_017457319_1] and ptsI [WP_017458914_1].
- Phosphoenolpyruvate [cytosol] + D-Mannose [periplasm] → D-Mannose 6-phosphate [cytosol] + Pyruvate [cytosol]. D-mannose transport via PEP:Pyr PTS (periplasm), encoded by ptsH [WP_007370907_1] and C813_RS32530 [WP_017456976_1] and manX [WP_017456977_1] and ptsI [WP_017458914_1] and C813_RS32525 [WP_025263579_1].
- Methanol [periplasm] ⇌ Methanol [cytosol]. Methanol reversible transport via diffusion (periplasm), spontaneous (no gene).
- ATP [cytosol] + H2O [cytosol] + L-Methionine [periplasm] → ADP [cytosol] + H+ [cytosol] + L-Methionine [cytosol] + Phosphate [cytosol]. L-methionine transport via ABC system (periplasm), encoded by (sfbB [WP_017455704_1] and C813_RS41600 [WP_017458024_1]) or (metQ [WP_017458023_1] and C813_RS41600 [WP_017458024_1] and metN [WP_017458025_1]) or (C813_RS25195 [WP_017457271_1] and C813_RS25200 [WP_017457272_1] and C813_RS25205 [WP_017457273_1] and C813_RS25210 [WP_017457274_1]).
- ATP [cytosol] + H2O [cytosol] + L-Methionine Sulfoxide [periplasm] → ADP [cytosol] + H+ [cytosol] + L-Methionine Sulfoxide [cytosol] + Phosphate [cytosol]. L-methionine S-oxide transport via ABC system (periplasm), no gene assigned.
- ATP [cytosol] + H2O [cytosol] + L-methionine-R-sulfoxide [periplasm] → ADP [cytosol] + H+ [cytosol] + L-methionine-R-sulfoxide [cytosol] + Phosphate [cytosol]. L-methionine R-oxide transport via ABC system (periplasm), no gene assigned.
- H+ [periplasm] + S-Methyl-L-methionine [periplasm] → H+ [cytosol] + S-Methyl-L-methionine [cytosol]. S-methylmethionine permease (periplasm), encoded by mmuP [WP_017456324_1].
- Phosphoenolpyruvate [cytosol] + D-Mannitol [periplasm] → D-Mannitol 1-phosphate [cytosol] + Pyruvate [cytosol]. Mannitol transport via PEP:Pyr PTS (periplasm), encoded by (ptsH [WP_007370907_1] and C813_RS43320 [WP_017459102_1]) or (ptsH [WP_007370907_1] and C813_RS23670 [WP_017458203_1] and ptsI [WP_017458914_1]).
- H+ [periplasm] + Mn2+ [periplasm] → H+ [cytosol] + Mn2+ [cytosol]. Manganese (Mn+2) transport in via proton symport (periplasm), encoded by C813_RS29960 [WP_017458672_1].
- ATP [cytosol] + H2O [cytosol] + Methanesulfonate [periplasm] → ADP [cytosol] + H+ [cytosol] + Methanesulfonate [cytosol] + Phosphate [cytosol]. Methanesulfonate transport via ABC system (periplasm), encoded by ssuB [WP_017456209_1] and ssuC [WP_017456210_1] and C813_RS37695 [WP_017456212_1].
- Nicotinate [periplasm] → Nicotinate [cytosol]. Nicotinic acid uptake (periplasm), no gene assigned.
- NMN [periplasm] → NMN [cytosol]. NMN permease (periplasm), encoded by pnuC [WP_017455958_1].
- ATP [cytosol] + H2O [cytosol] + Nitrate [periplasm] → ADP [cytosol] + H+ [cytosol] + Nitrate [cytosol] + Phosphate [cytosol]. Nitrate transport via ABC system (periplasm) (EC 3.6.3.26), encoded by C813_RS27885 [WP_017459258_1] and C813_RS27875 [WP_025263864_1].
- 2 H+ [periplasm] + Oxaloacetate [periplasm] → 2 H+ [cytosol] + Oxaloacetate [cytosol]. Oxaloacetate transport via proton symport 2 H  periplasm, encoded by rhtA [WP_017456025_1] or C813_RS23990 [WP_017458265_1].
- 2 H+ [periplasm] + Orotate [periplasm] → 2 H+ [cytosol] + Orotate [cytosol]. Orotate transport via proton symport (2 H) (periplasm), encoded by C813_RS23990 [WP_017458265_1].
- ATP [cytosol] + H2O [cytosol] + 1,2-didodecanoyl-sn-glycerol 3-phosphate [cytosol] → ADP [cytosol] + H+ [cytosol] + Phosphate [cytosol] + 1,2-didodecanoyl-sn-glycerol 3-phosphate [periplasm]. Phosphatidate transport via ABC system (n-C12:0, periplasm), encoded by msbA [WP_017456190_1] or C813_RS40635 [WP_017458898_1].
- ATP [cytosol] + H2O [cytosol] + 1,2-ditetradecanoyl-sn-glycerol 3-phosphate [cytosol] → ADP [cytosol] + H+ [cytosol] + Phosphate [cytosol] + 1,2-ditetradecanoyl-sn-glycerol 3-phosphate [periplasm]. Phosphatidate transport via ABC system (n-C14:0, periplasm), encoded by msbA [WP_017456190_1] or C813_RS40635 [WP_017458898_1].
- ATP [cytosol] + H2O [cytosol] + 1,2-ditetradec-7-enoyl-sn-glycerol 3-phosphate [cytosol] → ADP [cytosol] + H+ [cytosol] + Phosphate [cytosol] + 1,2-ditetradec-7-enoyl-sn-glycerol 3-phosphate [periplasm]. Phosphatidate transport via ABC system (n-C14:1, periplasm), encoded by msbA [WP_017456190_1] or C813_RS40635 [WP_017458898_1].
- ATP [cytosol] + H2O [cytosol] + 1,2-dihexadecanoyl-sn-glycerol 3-phosphate [cytosol] → ADP [cytosol] + H+ [cytosol] + Phosphate [cytosol] + 1,2-dihexadecanoyl-sn-glycerol 3-phosphate [periplasm]. Phosphatidate transport via ABC system (n-C16:0, periplasm), encoded by msbA [WP_017456190_1] or C813_RS40635 [WP_017458898_1].
- ATP [cytosol] + H2O [cytosol] + 1,2-dihexadec-9-enoyl-sn-glycerol 3-phosphate [cytosol] → ADP [cytosol] + H+ [cytosol] + Phosphate [cytosol] + 1,2-dihexadec-9-enoyl-sn-glycerol 3-phosphate [periplasm]. Phosphatidate transport via ABC system (n-C16:1, periplasm), encoded by msbA [WP_017456190_1] or C813_RS40635 [WP_017458898_1].
- ATP [cytosol] + H2O [cytosol] + 1,2-dioctadecanoyl-sn-glycerol 3-phosphate [cytosol] → ADP [cytosol] + H+ [cytosol] + Phosphate [cytosol] + 1,2-dioctadecanoyl-sn-glycerol 3-phosphate [periplasm]. Phosphatidate transport via ABC system (n-C18:0, periplasm), encoded by msbA [WP_017456190_1] or C813_RS40635 [WP_017458898_1].
- ATP [cytosol] + H2O [cytosol] + 1,2-dioctadec-11-enoyl-sn-glycerol 3-phosphate [cytosol] → ADP [cytosol] + H+ [cytosol] + Phosphate [cytosol] + 1,2-dioctadec-11-enoyl-sn-glycerol 3-phosphate [periplasm]. Phosphatidate transport via ABC system (n-C18:1, periplasm), encoded by msbA [WP_017456190_1] or C813_RS40635 [WP_017458898_1].
- Sodium [periplasm] + Phenylacetic acid [periplasm] ⇌ Sodium [cytosol] + Phenylacetic acid [cytosol]. Phenylacetic acid transport via sodium symport MSF, encoded by C813_RS35175 [WP_017456706_1].
- ATP [cytosol] + H2O [cytosol] + Phosphatidylethanolamine (didodecanoyl, n-C12:0) [cytosol] → ADP [cytosol] + H+ [cytosol] + Phosphate [cytosol] + Phosphatidylethanolamine (didodecanoyl, n-C12:0) [periplasm]. Phosphatidylethanolamine transport via ABC system (n-C12:0, periplasm), encoded by msbA [WP_017456190_1] or C813_RS40635 [WP_017458898_1].
- ATP [cytosol] + H2O [cytosol] + Phosphatidylethanolamine (ditetradecanoyl, n-C14:0) [cytosol] → ADP [cytosol] + H+ [cytosol] + Phosphate [cytosol] + Phosphatidylethanolamine (ditetradecanoyl, n-C14:0) [periplasm]. Phosphatidylethanolamine transport via ABC system (n-C14:0, periplasm), encoded by msbA [WP_017456190_1] or C813_RS40635 [WP_017458898_1].
- ATP [cytosol] + H2O [cytosol] + Phosphatidylethanolamine (ditetradec-7-enoyl, n-C14:1) [cytosol] → ADP [cytosol] + H+ [cytosol] + Phosphate [cytosol] + Phosphatidylethanolamine (ditetradec-7-enoyl, n-C14:1) [periplasm]. Phosphatidylethanolamine transport via ABC system (n-C14:1, periplasm), encoded by msbA [WP_017456190_1] or C813_RS40635 [WP_017458898_1].
- ATP [cytosol] + H2O [cytosol] + Phosphatidylethanolamine (dihexadecanoyl, n-C16:0) [cytosol] → ADP [cytosol] + H+ [cytosol] + Phosphate [cytosol] + Phosphatidylethanolamine (dihexadecanoyl, n-C16:0) [periplasm]. Phosphatidylethanolamine transport via ABC system (n-C16:0, periplasm), encoded by msbA [WP_017456190_1] or C813_RS40635 [WP_017458898_1].
- ATP [cytosol] + H2O [cytosol] + Phosphatidylethanolamine (dihexadec-9enoyl, n-C16:1) [cytosol] → ADP [cytosol] + H+ [cytosol] + Phosphate [cytosol] + Phosphatidylethanolamine (dihexadec-9enoyl, n-C16:1) [periplasm]. Phosphatidylethanolamine transport via ABC system (n-C16:1, periplasm), encoded by msbA [WP_017456190_1] or C813_RS40635 [WP_017458898_1].
- ATP [cytosol] + H2O [cytosol] + Phosphatidylethanolamine (dioctadecanoyl, n-C18:0) [cytosol] → ADP [cytosol] + H+ [cytosol] + Phosphate [cytosol] + Phosphatidylethanolamine (dioctadecanoyl, n-C18:0) [periplasm]. Phosphatidylethanolamine transport via ABC system (n-C18:0, periplasm), encoded by msbA [WP_017456190_1] or C813_RS40635 [WP_017458898_1].
- ATP [cytosol] + H2O [cytosol] + Phosphatidylethanolamine (dioctadec-11-enoyl, n-C18:1) [cytosol] → ADP [cytosol] + H+ [cytosol] + Phosphate [cytosol] + Phosphatidylethanolamine (dioctadec-11-enoyl, n-C18:1) [periplasm]. Phosphatidylethanolamine transport via ABC system (n-C18:1, periplasm), encoded by msbA [WP_017456190_1] or C813_RS40635 [WP_017458898_1].
- ATP [cytosol] + H2O [cytosol] + Phosphatidylglycerol (didodecanoyl, n-C12:0) [cytosol] → ADP [cytosol] + H+ [cytosol] + Phosphate [cytosol] + Phosphatidylglycerol (didodecanoyl, n-C12:0) [periplasm]. Phosphatidylglycerol transport via ABC system (n-C12:0, periplasm), encoded by msbA [WP_017456190_1] or C813_RS40635 [WP_017458898_1].
- ATP [cytosol] + H2O [cytosol] + Phosphatidylglycerol (ditetradecanoyl, n-C14:0) [cytosol] → ADP [cytosol] + H+ [cytosol] + Phosphate [cytosol] + Phosphatidylglycerol (ditetradecanoyl, n-C14:0) [periplasm]. Phosphatidylglycerol transport via ABC system (n-C14:0, periplasm), encoded by msbA [WP_017456190_1] or C813_RS40635 [WP_017458898_1].
- ATP [cytosol] + H2O [cytosol] + Phosphatidylglycerol (ditetradec-7-enoyl, n-C14:1) [cytosol] → ADP [cytosol] + H+ [cytosol] + Phosphate [cytosol] + Phosphatidylglycerol (ditetradec-7-enoyl, n-C14:1) [periplasm]. Phosphatidylglycerol transport via ABC system (n-C14:1, periplasm), encoded by msbA [WP_017456190_1] or C813_RS40635 [WP_017458898_1].
- ATP [cytosol] + H2O [cytosol] + Phosphatidylglycerol (dihexadecanoyl, n-C16:0) [cytosol] → ADP [cytosol] + H+ [cytosol] + Phosphate [cytosol] + Phosphatidylglycerol (dihexadecanoyl, n-C16:0) [periplasm]. Phosphatidylglycerol transport via ABC system (n-C16:0, periplasm), encoded by msbA [WP_017456190_1] or C813_RS40635 [WP_017458898_1].
- ATP [cytosol] + H2O [cytosol] + Phosphatidylglycerol (dihexadec-9-enoyl, n-C16:1) [cytosol] → ADP [cytosol] + H+ [cytosol] + Phosphate [cytosol] + Phosphatidylglycerol (dihexadec-9-enoyl, n-C16:1) [periplasm]. Phosphatidylglycerol transport via ABC system (n-C16:1, periplasm), encoded by msbA [WP_017456190_1] or C813_RS40635 [WP_017458898_1].
- ATP [cytosol] + H2O [cytosol] + Phosphatidylglycerol (dioctadecanoyl, n-C18:0) [cytosol] → ADP [cytosol] + H+ [cytosol] + Phosphate [cytosol] + Phosphatidylglycerol (dioctadecanoyl, n-C18:0) [periplasm]. Phosphatidylglycerol transport via ABC system (n-C18:0, periplasm), encoded by msbA [WP_017456190_1] or C813_RS40635 [WP_017458898_1].
- ATP [cytosol] + H2O [cytosol] + Phosphatidylglycerol (dioctadec-11-enoyl, n-C18:1) [cytosol] → ADP [cytosol] + H+ [cytosol] + Phosphate [cytosol] + Phosphatidylglycerol (dioctadec-11-enoyl, n-C18:1) [periplasm]. Phosphatidylglycerol transport via ABC system (n-C18:1, periplasm), encoded by msbA [WP_017456190_1] or C813_RS40635 [WP_017458898_1].
- ATP [cytosol] + H2O [cytosol] + Phosphatidylglycerophosphate (didodecanoyl, n-C12:0) [cytosol] → ADP [cytosol] + H+ [cytosol] + Phosphate [cytosol] + Phosphatidylglycerophosphate (didodecanoyl, n-C12:0) [periplasm]. Phosphatidylglycerophosphate transport via ABC system (n-C12:0, periplasm), encoded by msbA [WP_017456190_1] or C813_RS40635 [WP_017458898_1].
- ATP [cytosol] + H2O [cytosol] + Phosphatidylglycerophosphate (ditetradecanoyl, n-C14:0) [cytosol] → ADP [cytosol] + H+ [cytosol] + Phosphate [cytosol] + Phosphatidylglycerophosphate (ditetradecanoyl, n-C14:0) [periplasm]. Phosphatidylglycerophosphate transport via ABC system (n-C14:0, periplasm), encoded by msbA [WP_017456190_1] or C813_RS40635 [WP_017458898_1].
- ATP [cytosol] + H2O [cytosol] + Phosphatidylglycerophosphate (ditetradec-7-enoyl, n-C14:1) [cytosol] → ADP [cytosol] + H+ [cytosol] + Phosphate [cytosol] + Phosphatidylglycerophosphate (ditetradec-7-enoyl, n-C14:1) [periplasm]. Phosphatidylglycerophosphate transport via ABC system (n-C14:1, periplasm), encoded by msbA [WP_017456190_1] or C813_RS40635 [WP_017458898_1].
- ATP [cytosol] + H2O [cytosol] + Phosphatidylglycerophosphate (dihexadecanoyl, n-C16:0) [cytosol] → ADP [cytosol] + H+ [cytosol] + Phosphate [cytosol] + Phosphatidylglycerophosphate (dihexadecanoyl, n-C16:0) [periplasm]. Phosphatidylglycerophosphate transport via ABC system (n-C16:0, periplasm), encoded by msbA [WP_017456190_1] or C813_RS40635 [WP_017458898_1].
- ATP [cytosol] + H2O [cytosol] + Phosphatidylglycerophosphate (dihexadec-9-enoyl, n-C16:1) [cytosol] → ADP [cytosol] + H+ [cytosol] + Phosphate [cytosol] + Phosphatidylglycerophosphate (dihexadec-9-enoyl, n-C16:1) [periplasm]. Phosphatidylglycerophosphate transport via ABC system (n-C16:1, periplasm), encoded by msbA [WP_017456190_1] or C813_RS40635 [WP_017458898_1].
- ATP [cytosol] + H2O [cytosol] + Phosphatidylglycerophosphate (dioctadecanoyl, n-C18:0) [cytosol] → ADP [cytosol] + H+ [cytosol] + Phosphate [cytosol] + Phosphatidylglycerophosphate (dioctadecanoyl, n-C18:0) [periplasm]. Phosphatidylglycerophosphate transport via ABC system (n-C18:0, periplasm), encoded by msbA [WP_017456190_1] or C813_RS40635 [WP_017458898_1].
- ATP [cytosol] + H2O [cytosol] + Phosphatidylglycerophosphate (dioctadec-11-enoyl, n-C18:1) [cytosol] → ADP [cytosol] + H+ [cytosol] + Phosphate [cytosol] + Phosphatidylglycerophosphate (dioctadec-11-enoyl, n-C18:1) [periplasm]. Phosphatidylglycerophosphate transport via ABC system (n-C18:1, periplasm), encoded by msbA [WP_017456190_1] or C813_RS40635 [WP_017458898_1].
- H+ [periplasm] + L-Phenylalanine [periplasm] ⇌ H+ [cytosol] + L-Phenylalanine [cytosol]. L-phenylalanine reversible transport via proton symport (periplasm), encoded by C813_RS24295 [WP_017459587_1] or yddG [WP_025263620_1] or aroP [WP_096325413_1] or pheP [WP_096325423_1].
- Sodium [periplasm] + (R)-Pantothenate [periplasm] → Sodium [cytosol] + (R)-Pantothenate [cytosol]. Pantothenate sodium symporter (periplasm), encoded by panF [WP_017457281_1].
- Propanal [cytosol] ⇌ Propanal [periplasm]. Propanal transport via channel (periplasm), no gene assigned.
- Sodium [periplasm] + Propionate (n-C3:0) [periplasm] → Sodium [cytosol] + Propionate (n-C3:0) [cytosol]. Na+/Propionate symporter (periplasm), encoded by putP [WP_017456282_1].
- H+ [periplasm] + Phenylpropanoate [periplasm] ⇌ H+ [cytosol] + Phenylpropanoate [cytosol]. 3-phenylpropionate transport via proton symport, reversible (periplasm), encoded by C813_RS29140 [WP_017459018_1].
- ATP [cytosol] + H2O [cytosol] + L-Proline [periplasm] → ADP [cytosol] + H+ [cytosol] + Phosphate [cytosol] + L-Proline [cytosol]. L-proline transport via ABC system (periplasm), encoded by (proX [WP_017459330_1] and proW [WP_017459331_1] and proV [WP_017459332_1]) or (C813_RS25195 [WP_017457271_1] and C813_RS25200 [WP_017457272_1] and C813_RS25205 [WP_017457273_1] and C813_RS25210 [WP_017457274_1]).
- H+ [periplasm] + L-Proline [periplasm] ⇌ H+ [cytosol] + L-Proline [cytosol]. L-proline reversible transport via proton symport (periplasm), encoded by C813_RS42395 [WP_017457869_1] or proY [WP_017458836_1] or proP [WP_017459524_1].
- ATP [cytosol] + H2O [cytosol] + L-Prolinylglycine [periplasm] → ADP [cytosol] + H+ [cytosol] + Phosphate [cytosol] + L-Prolinylglycine [cytosol]. L-Prolinylglycine (Pro-Gly) transport via ABC system (periplasm), encoded by dppA [WP_017458243_1] and dppB [WP_017458244_1] and dppC [WP_017458245_1] and dppD [WP_017458246_1] and dppF [WP_017458247_1].
- Sodium [periplasm] + L-Proline [periplasm] → Sodium [cytosol] + L-Proline [cytosol]. Na+/Proline-L symporter (periplasm), encoded by putP [WP_017456282_1] or C813_RS35175 [WP_017456706_1].
- ATP [cytosol] + H2O [cytosol] + Putrescine [periplasm] → ADP [cytosol] + H+ [cytosol] + Phosphate [cytosol] + Putrescine [cytosol]. Putrescine transport via ABC system (periplasm) (EC 3.6.3.31), encoded by C813_RS28440 [WP_017459365_1] or (potF [WP_017456135_1] and potG [WP_017456136_1] and potH [WP_017456137_1] and potI [WP_017456138_1]) or (potD [WP_017456455_1] and potC [WP_017456456_1] and potB [WP_017456457_1] and potA [WP_017456458_1]) or (ydcS [WP_017456854_1] and C813_RS34305 [WP_017456855_1] and WP_017456856.1 and C813_RS34315 [WP_017456857_1]) or (ydcS [WP_017456854_1] and WP_017456856.1 and C813_RS34315 [WP_017456857_1] and C813_RS28440 [WP_017459365_1]).
- H+ [periplasm] + Putrescine [periplasm] → H+ [cytosol] + Putrescine [cytosol]. Putrescine transport in via proton symport, encoded by WP_025263556.1.
- ATP [cytosol] + H2O [cytosol] + D-Ribose [periplasm] → ADP [cytosol] + H+ [cytosol] + Phosphate [cytosol] + D-Ribose [cytosol]. D-ribose transport via ABC system (periplasm) (EC 3.6.3.17), encoded by C813_RS39720 [WP_017455820_1] or (rbsC [WP_017458032_1] and rbsA [WP_017458033_1] and rbsD [WP_017458034_1] and rbsB [WP_025263782_1]) or (yjfF [WP_017459122_1] and WP_017459123.1 and ytfR [WP_017459124_1] and ytfQ [WP_017459125_1]).
- H+ [periplasm] + L-Rhamnose [periplasm] → H+ [cytosol] + L-Rhamnose [cytosol]. L-rhamnose transport via proton symport (periplasm), encoded by rhaT [WP_017459660_1].
- ATP [cytosol] + H2O [cytosol] + Salmochelin-S4 [cytosol] → ADP [cytosol] + H+ [cytosol] + Phosphate [cytosol] + Salmochelin-S4 [periplasm]. Salmochelin S4 transport via ABC system periplasm, no gene assigned.
- Phosphoenolpyruvate [cytosol] + Salicin [periplasm] → Pyruvate [cytosol] + Salicin 6-phosphate [cytosol]. Salicin transport via PEPPyr  periplasm, encoded by (C813_RS38570 [WP_017456036_1] and leuO [WP_017457916_1] and C813_RS44800 [WP_017460023_1]) or (C813_RS38570 [WP_017456036_1] and C813_RS44800 [WP_017460023_1] and C813_RS44805 [WP_017460024_1]).
- Phosphoenolpyruvate [cytosol] + D-Sorbitol [periplasm] → Pyruvate [cytosol] + D-Sorbitol 6-phosphate [cytosol]. D-sorbitol transport via PEP:Pyr PTS (periplasm), encoded by ptsH [WP_007370907_1] and ptsI [WP_017458914_1] and srlB [WP_017459305_1] and srlE [WP_017459306_1] and srlA [WP_017459307_1].
- H+ [periplasm] + L-Serine [periplasm] ⇌ H+ [cytosol] + L-Serine [cytosol]. L-serine reversible transport via proton symport (periplasm), encoded by C813_RS41465 [WP_017458732_1].
- Sodium [periplasm] + L-Serine [periplasm] → Sodium [cytosol] + L-Serine [cytosol]. L-serine via sodium symport (periplasm), encoded by sstT [WP_017457410_1].
- H+ [periplasm] + Shikimate [periplasm] → H+ [cytosol] + Shikimate [cytosol]. Shikimate transport in via proton symport (periplasm), encoded by C813_RS24015 [WP_017458270_1] or shiA [WP_017458399_1].
- Phosphoenolpyruvate [cytosol] + Sucrose [periplasm] → Pyruvate [cytosol] + Sucrose 6-phosphate [cytosol]. Sucrose transport via PEP:Pyr  (periplasm), encoded by C813_RS28375 [WP_017459352_1].
- ATP [cytosol] + H2O [cytosol] + Sulfoacetate [periplasm] → ADP [cytosol] + H+ [cytosol] + Phosphate [cytosol] + Sulfoacetate [cytosol]. Sulfoacetate transport via ABC system (periplasm), encoded by ssuB [WP_017456209_1] and ssuC [WP_017456210_1] and C813_RS37695 [WP_017456212_1].
- Phosphoenolpyruvate [cytosol] + D-Tagatose [periplasm] → Pyruvate [cytosol] + D-Tagatose-1-phosphate [cytosol]. D Tagatose transport via PEPPyr PTS periplasm, no gene assigned.
- D-tartrate [periplasm] ⇌ D-tartrate [cytosol]. D Tartrate facilitated transport periplasm, no gene assigned.
- ATP [cytosol] + H2O [cytosol] + Taurine [periplasm] → ADP [cytosol] + H+ [cytosol] + Phosphate [cytosol] + Taurine [cytosol]. Taurine transport via ABC system (periplasm) (EC 3.6.3.36), no gene assigned.
- ATP [cytosol] + H2O [cytosol] + Thiamin [periplasm] → ADP [cytosol] + H+ [cytosol] + Phosphate [cytosol] + Thiamin [cytosol]. Thiamine transport via ABC system (periplasm), encoded by thiQ [WP_017457906_1] and thiP [WP_017457907_1] and thiB [WP_017457908_1].
- H+ [periplasm] + Thymidine [periplasm] ⇌ H+ [cytosol] + Thymidine [cytosol]. Thymidine transport in via proton symport (periplasm), encoded by C813_RS37345 [WP_017456284_1] or C813_RS26675 [WP_017457563_1] or C813_RS29955 [WP_017458673_1].
- Phosphoenolpyruvate [cytosol] + Trehalose [periplasm] → Pyruvate [cytosol] + Alpha,alpha'-Trehalose 6-phosphate [cytosol]. Trehalose transport via PEP:Pyr PTS (periplasm) (EC 2.7.1.69), encoded by C813_RS05960 [WP_017458085_1] or (ptsH [WP_007370907_1] and ptsI [WP_017458914_1] and crr [WP_017458915_1] and treB [WP_017459094_1]).
- H+ [periplasm] + L-Tryptophan [periplasm] ⇌ H+ [cytosol] + L-Tryptophan [cytosol]. L-tryptophan reversible transport via proton symport (periplasm), encoded by mtr [WP_017457361_1] or yddG [WP_025263620_1] or aroP [WP_096325413_1].
- H+ [periplasm] + L-Tyrosine [periplasm] ⇌ H+ [cytosol] + L-Tyrosine [cytosol]. L-tyrosine reversible transport via proton symport (periplasm), encoded by C813_RS24295 [WP_017459587_1] or tyrP [WP_025263566_1] or yddG [WP_025263620_1] or aroP [WP_096325413_1] or pheP [WP_096325423_1].
- H+ [periplasm] + 4-Hydroxybenzoate [periplasm] ⇌ 4-Hydroxybenzoate [cytosol] + H+ [cytosol]. UHBZ1t LPAREN pp RPAREN, encoded by C813_RS35370 [WP_017456670_1].
- H+ [periplasm] + Uracil [periplasm] → H+ [cytosol] + Uracil [cytosol]. Uracil transport in via proton symport (periplasm), encoded by uraA [WP_017458965_1].
- Urea [periplasm] ⇌ Urea [cytosol]. Urea transport via facilitate diffusion (periplasm), encoded by C813_RS45510 [WP_017459641_1].
- H+ [periplasm] + Uridine [periplasm] ⇌ H+ [cytosol] + Uridine [cytosol]. Uridine transport in via proton symport (periplasm), encoded by C813_RS37345 [WP_017456284_1] or C813_RS26675 [WP_017457563_1] or C813_RS29955 [WP_017458673_1].
- ATP [cytosol] + H2O [cytosol] + L-Valine [periplasm] → ADP [cytosol] + H+ [cytosol] + Phosphate [cytosol] + L-Valine [cytosol]. L-valine transport via ABC system (periplasm), encoded by (C813_RS25195 [WP_017457271_1] and C813_RS25200 [WP_017457272_1] and C813_RS25205 [WP_017457273_1] and C813_RS25210 [WP_017457274_1]) or (livF [WP_017459567_1] and livG [WP_017459568_1] and C813_RS24385 [WP_017459569_1] and livH [WP_017459570_1] and WP_025263813.1).
- H+ [periplasm] + L-Valine [periplasm] ⇌ H+ [cytosol] + L-Valine [cytosol]. L-valine reversible transport via proton symport (periplasm), encoded by brnQ [WP_017458835_1] or (ygaH [WP_017459326_1] and C813_RS28260 [WP_046199725_1]).
- H+ [periplasm] + Xanthine [periplasm] → H+ [cytosol] + Xanthine [cytosol]. Xanthine transport in via proton symport (periplasm), encoded by C813_RS23330 [WP_017458157_1].
- ATP [cytosol] + H2O [cytosol] + D-Xylose [periplasm] → ADP [cytosol] + H+ [cytosol] + Phosphate [cytosol] + D-Xylose [cytosol]. D-xylose transport via ABC system (periplasm), encoded by xylH [WP_017458214_1] and C813_RS23725 [WP_017458215_1] and xylF [WP_017458216_1].
- ATP [cytosol] + H2O [cytosol] + L-Arabinose [periplasm] → ADP [cytosol] + L-Arabinose [cytosol] + H+ [cytosol] + Phosphate [cytosol]. L-arabinose transport via ABC system (periplasm) (EC 3.6.3.17), encoded by (C813_RS39720 [WP_017455820_1] and araH [WP_017458324_1] and C813_RS32085 [WP_017458326_1]) or (araH [WP_017458324_1] and araG [WP_017458325_1] and C813_RS32085 [WP_017458326_1]).
- L-Arabinose [periplasm] + H+ [periplasm] ⇌ L-Arabinose [cytosol] + H+ [cytosol]. L-arabinose transport via proton symport (periplasm), encoded by araE [WP_017457662_1].
- L-Arabinose [cytosol] + H+ [periplasm] → H+ [cytosol] + L-Arabinose [periplasm]. L-arabinose transport via proton antiport (periplasm), encoded by C813_RS35200 [WP_025263625_1].
- ATP [cytosol] + H2O [cytosol] + L-Arginine [periplasm] → ADP [cytosol] + L-Arginine [cytosol] + H+ [cytosol] + Phosphate [cytosol]. L-arginine transport via ABC system (periplasm) (EC 3.6.3.21), encoded by (C813_RS37165 [WP_017456320_1] and C813_RS30730 [WP_017459777_1]) or (C813_RS25195 [WP_017457271_1] and C813_RS25200 [WP_017457272_1] and C813_RS25205 [WP_017457273_1] and C813_RS25210 [WP_017457274_1]) or (hisP [WP_017458616_1] and C813_RS30240 [WP_017458617_1] and C813_RS30235 [WP_017458618_1] and argT [WP_017458620_1]) or (hisP [WP_017458616_1] and C813_RS30240 [WP_017458617_1] and C813_RS30235 [WP_017458618_1] and C813_RS34165 [WP_025263612_1]) or (artJ [WP_017456141_1] and artM [WP_017456142_1] and artQ [WP_017456143_1] and artI [WP_017456144_1] and artP [WP_017456145_1]).
- Agmatine [cytosol] + L-Arginine [periplasm] ⇌ L-Arginine [cytosol] + Agmatine [periplasm]. Arginine/agmatine antiport (periplasm), encoded by yjeH [WP_017459198_1].
- Ornithine [cytosol] + L-Arginine [periplasm] ⇌ L-Arginine [cytosol] + Ornithine [periplasm]. Arginine/ornithine antiporter (periplasm), encoded by C813_RS35550 [WP_017456636_1].
- L-Arginine [cytosol] + H+ [periplasm] → H+ [cytosol] + L-Arginine [periplasm]. L-arginine transport out via proton antiport (cytoplasm to periplasm), encoded by argO [WP_017457596_1].
- ATP [cytosol] + H2O [cytosol] + Ornithine [periplasm] → ADP [cytosol] + H+ [cytosol] + Ornithine [cytosol] + Phosphate [cytosol]. Ornithine transport via ABC system (periplasm) (EC 3.6.3.21), encoded by (hisP [WP_017458616_1] and C813_RS30240 [WP_017458617_1] and C813_RS30235 [WP_017458618_1] and argT [WP_017458620_1]) or (hisP [WP_017458616_1] and C813_RS30240 [WP_017458617_1] and C813_RS30235 [WP_017458618_1] and C813_RS34165 [WP_025263612_1]).
- 1,5-Diaminopentane [cytosol] + H+ [periplasm] + L-Lysine [periplasm] → H+ [cytosol] + L-Lysine [cytosol] + 1,5-Diaminopentane [periplasm]. Lysine/Cadaverine antiporter (periplasm), encoded by yjeH [WP_017459198_1].
- L-Lysine [cytosol] + H+ [periplasm] → H+ [cytosol] + L-Lysine [periplasm]. L-lysine transport out via proton antiport (cytoplasm to periplasm), encoded by leuE [WP_017456478_1] or argO [WP_017457596_1].
- ATP [cytosol] + H2O [cytosol] + L-Lysine [periplasm] → ADP [cytosol] + H+ [cytosol] + L-Lysine [cytosol] + Phosphate [cytosol]. L-lysine transport via ABC system (periplasm) (EC 3.6.3.21), encoded by (C813_RS37165 [WP_017456320_1] and C813_RS30730 [WP_017459777_1]) or (hisP [WP_017458616_1] and C813_RS30240 [WP_017458617_1] and C813_RS30235 [WP_017458618_1] and argT [WP_017458620_1]) or (hisP [WP_017458616_1] and C813_RS30240 [WP_017458617_1] and C813_RS30235 [WP_017458618_1] and C813_RS34165 [WP_025263612_1]).
- H+ [periplasm] + L-Lysine [periplasm] → H+ [cytosol] + L-Lysine [cytosol]. L-lysine transport in via proton symport (periplasm), encoded by C813_RS30735 [WP_017459778_1].
- ATP [cytosol] + L-Cysteine [cytosol] + H2O [cytosol] → ADP [cytosol] + H+ [cytosol] + Phosphate [cytosol] + L-Cysteine [periplasm]. L-cysteine export via ABC system (cytoplasm to periplasm) (EC 3.6.3.21), encoded by cydC [WP_017456169_1] and cydD [WP_017456170_1].
- ATP [cytosol] + H2O [cytosol] + L-Cysteine [periplasm] → ADP [cytosol] + L-Cysteine [cytosol] + H+ [cytosol] + Phosphate [cytosol]. L-cysteine uptake via ABC system (periplasm) (EC 3.6.3.21), encoded by tcyN [WP_017458343_1] and tcyL [WP_017458344_1] and tcyJ [WP_017458346_1].
- L-Cysteine [cytosol] → L-Cysteine [periplasm]. L-cysteine export via facilitated transport, encoded by eamA [WP_017456697_1] or C813_RS43860 [WP_017459205_1].
- ATP [cytosol] + H2O [cytosol] + D Arabinose [periplasm] → ADP [cytosol] + H+ [cytosol] + Phosphate [cytosol] + D Arabinose [cytosol]. D-arabinose transport via ABC system (periplasm), encoded by (araH [WP_017458324_1] and araG [WP_017458325_1] and C813_RS32085 [WP_017458326_1]) or (araH [WP_017458324_1] and C813_RS32085 [WP_017458326_1] and bioH [WP_017459533_1]).
- H+ [periplasm] + D Arabinose [cytosol] → H+ [cytosol] + D Arabinose [periplasm]. D-arabinose transport via proton antiport (periplasm), encoded by cra [WP_017457918_1] or C813_RS35200 [WP_025263625_1].
- H+ [periplasm] + D Arabinose [periplasm] → H+ [cytosol] + D Arabinose [cytosol]. D-arabinose transport via proton symport (periplasm), encoded by araE [WP_017457662_1] or holC [WP_017459073_1].
- Formate [periplasm] + H+ [periplasm] → Formate [cytosol] + H+ [cytosol]. Formate transport via proton symport (uptake only, periplasm), encoded by focA [WP_017458960_1] or WP_074460782.1.
- Formate [cytosol] → Formate [periplasm]. Formate transport via diffusion (cytoplasm to periplasm), encoded by focA [WP_017458960_1] or WP_074460782.1.
- Formate [cytosol] + Oxalate [periplasm] ⇌ Oxalate [cytosol] + Formate [periplasm]. Oxalate:Formate antiporter (periplasm), encoded by C813_RS23850 [WP_017458240_1].
- ATP [cytosol] + Reduced glutathione [cytosol] + H2O [cytosol] → ADP [cytosol] + H+ [cytosol] + Phosphate [cytosol] + Reduced glutathione [periplasm]. Glutathione export via ABC system (cytoplasm to periplasm), encoded by C813_RS40630 [WP_017458899_1] or (cydC [WP_017456169_1] and cydD [WP_017456170_1]).
- ATP [cytosol] + H2O [cytosol] + Reduced glutathione [periplasm] → ADP [cytosol] + Reduced glutathione [cytosol] + H+ [cytosol] + Phosphate [cytosol]. Reduced glutathione via ABC system (periplasm), encoded by WP_017456050.1 and gsiB [WP_017456051_1] and gsiC [WP_017456052_1] and gsiD [WP_017456053_1].
- H+ [cytosol] + Indole [cytosol] → H+ [periplasm] + Indole [periplasm]. Indole transport via proton symport, irreversible (periplasm), encoded by C813_RS34025 [WP_017457249_1] or WP_017457776.1 or acrA [WP_017459993_1] or (C813_RS33235 [WP_017457113_1] and WP_017457776.1) or (C813_RS42895 [WP_017457775_1] and WP_017457776.1) or (C813_RS33235 [WP_017457113_1] and tolC [WP_017457454_1] and WP_017457776.1) or (tolC [WP_017457454_1] and C813_RS42895 [WP_017457775_1] and WP_017457776.1).
- H+ [periplasm] + Indole [periplasm] ⇌ H+ [cytosol] + Indole [cytosol]. Indole transport via proton symport, reversible (periplasm), encoded by mtr [WP_017457361_1].
- Lactose [cytosol] + H+ [periplasm] → H+ [cytosol] + Lactose [periplasm]. Lactose transport via proton aniport (periplasm), encoded by C813_RS42185 [WP_017457911_1] or setB [WP_017458532_1] or C813_RS35200 [WP_025263625_1].
- H+ [periplasm] + Lactose [periplasm] ⇌ H+ [cytosol] + Lactose [cytosol]. Lactose transport via proton symport (periplasm), encoded by C813_RS27640 [WP_017460048_1].
- H+ [periplasm] + Melibiose [periplasm] → H+ [cytosol] + Melibiose [cytosol]. Melibiose transport in via symport (periplasm), encoded by C813_RS26475 [WP_017457523_1].
- Melibiose [cytosol] + H+ [periplasm] → H+ [cytosol] + Melibiose [periplasm]. Melibiose transport in via antiport (periplasm), encoded by C813_RS35200 [WP_025263625_1].
- ATP [cytosol] + H2O [cytosol] + Spermidine [periplasm] → ADP [cytosol] + H+ [cytosol] + Phosphate [cytosol] + Spermidine [cytosol]. Spermidine transport via ABC system (periplasm) (EC 3.6.3.31), encoded by (potD [WP_017456455_1] and potC [WP_017456456_1] and potB [WP_017456457_1] and potA [WP_017456458_1]) or (ydcS [WP_017456854_1] and C813_RS34305 [WP_017456855_1] and WP_017456856.1 and C813_RS34315 [WP_017456857_1]) or (ydcS [WP_017456854_1] and WP_017456856.1 and C813_RS34315 [WP_017456857_1] and C813_RS28440 [WP_017459365_1]).
- Spermidine [cytosol] + H+ [periplasm] → H+ [cytosol] + Spermidine [periplasm]. Spermidine transport out via proton antiport (periplasm), encoded by mdtJ [WP_017456664_1] and mdtI [WP_017456665_1].
- ATP [cytosol] + H2O [cytosol] + L-Threonine [periplasm] → ADP [cytosol] + H+ [cytosol] + Phosphate [cytosol] + L-Threonine [cytosol]. L-threonine transport via ABC system (periplasm), encoded by livF [WP_017459567_1] and livG [WP_017459568_1] and C813_RS24385 [WP_017459569_1] and livH [WP_017459570_1] and WP_025263813.1.
- L-Threonine [cytosol] + H+ [periplasm] → H+ [cytosol] + L-Threonine [periplasm]. L-threonine efflux transport via proton antiport (periplasm), encoded by rhtA [WP_017456025_1] or C813_RS42760 [WP_017457802_1] or rhtC [WP_017459744_1].
- Sodium [periplasm] + L-Threonine [periplasm] → Sodium [cytosol] + L-Threonine [cytosol]. L-threonine  via sodium symport (periplasm), encoded by sstT [WP_017457410_1].